Fatty acid elongation in Brevibacterium senegalense
Subsystem of 1033736.3 (emmamglass/ProbioticsAndWomensHealth), a genome-scale metabolic model of Brevibacterium senegalense. It holds 19 reactions and 20 genes.
The model file names no subsystems; reactions are grouped by the subsystem or pathway that their identifiers have in BiGG, VMH, KEGG or MetaCyc, so a group may be only a fragment of its pathway.
Gene identifiers with a prefix, such as cbw:RR42_s3042, appear to be sequence matches in KEGG and can belong to other species.

reaction | equation | compartment | EC | gene rule | PMID
3-Hydroxyacyl-Coa Dehydrogenase (C16:0) | 3-Oxopalmitoyl-CoA + NADH + H+ <-> NAD + (S)-3-Hydroxyhexadecanoyl-CoA | cytosol | 1.1.1.211, 1.1.1.35 | cbw:RR42_s3042 or cbw:RR42_s0377 | -
Enoyl-Coa Hydratase (C16:0) | (S)-3-Hydroxyhexadecanoyl-CoA <-> H2O + (2E)-Hexadecenoyl-CoA | cytosol | 4.2.1.17, 4.2.1.74 | mcht:MCHIJ_42380 or bri:FDF13_02495 or noy:EXE57_11590 or bri:FDF13_06545 or jaj:EKL02_06545 or rav:AAT18_05515 or pseh:XF36_12170 or dex:HWD60_13890 or strr:EKD16_16075 or blut:EW640_06510 or blut:EW640_06515 | -
3-Hydroxyacyl-Coa Dehydrogenase (C10:0) | 3-Oxodecanoyl-CoA + NADH + H+ <-> NAD + (S)-Hydroxydecanoyl-CoA | cytosol | 1.1.1.211, 1.1.1.35 | cbw:RR42_s3042 or cbw:RR42_s0377 | -
Enoyl-Coa Hydratase (C10:0) | (S)-Hydroxydecanoyl-CoA <-> H2O + (2E)-Decenoyl-CoA | cytosol | 4.2.1.17, 4.2.1.74 | mcht:MCHIJ_42380 or bri:FDF13_02495 or noy:EXE57_11590 or bri:FDF13_06545 or jaj:EKL02_06545 or rav:AAT18_05515 or pseh:XF36_12170 or dex:HWD60_13890 or strr:EKD16_16075 or blut:EW640_06510 or blut:EW640_06515 | -
3-Hydroxyacyl-Coa Dehydrogenase (C12:0) | 3-Oxododecanoyl-CoA + NADH + H+ <-> NAD + (S)-3-Hydroxydodecanoyl-CoA | cytosol | 1.1.1.211, 1.1.1.35 | cbw:RR42_s3042 or cbw:RR42_s0377 | -
Enoyl-Coa Hydratase (C12:0) | (S)-3-Hydroxydodecanoyl-CoA <-> H2O + (2E)-Dodecenoyl-CoA | cytosol | 4.2.1.17, 4.2.1.74 | mcht:MCHIJ_42380 or bri:FDF13_02495 or noy:EXE57_11590 or bri:FDF13_06545 or jaj:EKL02_06545 or rav:AAT18_05515 or pseh:XF36_12170 or dex:HWD60_13890 or strr:EKD16_16075 or blut:EW640_06510 or blut:EW640_06515 | -
3-Hydroxyacyl-Coa Dehydrogenase (C14:0) | 3-Oxotetradecanoyl-CoA + NADH + H+ <-> NAD + (S)-3-Hydroxytetradecanoyl-CoA | cytosol | 1.1.1.211, 1.1.1.35 | cbw:RR42_s3042 or cbw:RR42_s0377 | -
Enoyl-Coa Hydratase (C14:0) | (S)-3-Hydroxytetradecanoyl-CoA <-> H2O + (2E)-Tetradecenoyl-CoA | cytosol | 4.2.1.17, 4.2.1.74 | mcht:MCHIJ_42380 or bri:FDF13_02495 or noy:EXE57_11590 or bri:FDF13_06545 or jaj:EKL02_06545 or rav:AAT18_05515 or pseh:XF36_12170 or dex:HWD60_13890 or strr:EKD16_16075 or blut:EW640_06510 or blut:EW640_06515 | -
3-ketoacyl-CoA thiolase | CoA + 3-Oxododecanoyl-CoA <-> Acetyl-CoA + Decanoyl-CoA | cytosol | 2.3.1.16 | bri:FDF13_02465 or bri:FDF13_06500 | -
Acetyl-Coa C-Acyltransferase, Putative / 3-Ketoacyl-Coa Thiolase, Putative | Acetyl-CoA + Butyryl-CoA <-> CoA + 3-Oxohexanoyl-CoA | cytosol | 2.3.1.16, 2.3.1.9 | bri:FDF13_04990 or blut:EW640_04680 or bri:FDF13_11270 or bri:FDF13_02465 or bri:FDF13_06500 or bri:FDF13_03140 or bri:FDF13_12910 | -
3-Hydroxyacyl-Coa Dehydrogenase (C6:0) | 3-Oxohexanoyl-CoA + NADH + H+ <-> NAD + (S)-Hydroxyhexanoyl-CoA | cytosol | 1.1.1.211, 1.1.1.35 | cbw:RR42_s3042 or cbw:RR42_s0377 | -
Enoyl-Coa Hydratase (C6:0) | (S)-Hydroxyhexanoyl-CoA <-> H2O + (2E)-Hexenoyl-CoA | cytosol | 4.2.1.-, 4.2.1.17, 4.2.1.74 | mcht:MCHIJ_42380 or bri:FDF13_02495 or noy:EXE57_11590 or bri:FDF13_06545 or jaj:EKL02_06545 or rav:AAT18_05515 or pseh:XF36_12170 or dex:HWD60_13890 or strr:EKD16_16075 or blut:EW640_06510 or blut:EW640_06515 | -
3-ketoacyl-CoA thiolase | CoA + 3-Oxopalmitoyl-CoA <-> Acetyl-CoA + Myristoyl-CoA | cytosol | 2.3.1.155, 2.3.1.16 | bri:FDF13_02465 or bri:FDF13_06500 | -
Acetyl-Coa C-Acyltransferase, Putative / 3-Ketoacyl-Coa Thiolase, Putative | Acetyl-CoA + Hexanoyl-CoA <-> CoA + 3-Oxooctanoyl-CoA | cytosol | 2.3.1.16 | bri:FDF13_02465 or bri:FDF13_06500 | -
3-Hydroxyacyl-Coa Dehydrogenase (C8:0) | 3-Oxooctanoyl-CoA + NADH + H+ <-> NAD + (S)-Hydroxyoctanoyl-CoA | cytosol | 1.1.1.211, 1.1.1.35 | cbw:RR42_s3042 or cbw:RR42_s0377 | -
Enoyl-Coa Hydratase (C8:0) | (S)-Hydroxyoctanoyl-CoA <-> H2O + (2E)-Octenoyl-CoA | cytosol | 4.2.1.17, 4.2.1.74 | mcht:MCHIJ_42380 or bri:FDF13_02495 or noy:EXE57_11590 or bri:FDF13_06545 or jaj:EKL02_06545 or rav:AAT18_05515 or pseh:XF36_12170 or dex:HWD60_13890 or strr:EKD16_16075 or blut:EW640_06510 or blut:EW640_06515 | -
3-ketoacyl-CoA thiolase | CoA + 3-Oxotetradecanoyl-CoA <-> Acetyl-CoA + Lauroyl-CoA | cytosol | 2.3.1.16 | bri:FDF13_02465 or bri:FDF13_06500 | -
3-ketoacyl-CoA thiolase | CoA + 3-Oxodecanoyl-CoA <-> Acetyl-CoA + Octanoyl-CoA | cytosol | 2.3.1.16 | bri:FDF13_02465 or bri:FDF13_06500 | -
(3S)-3-Hydroxyacyl-CoA hydro-lyase | (S)-3-Hydroxyacyl-CoA <-> H2O + trans-2-Enoyl-CoA | cytosol | 4.2.1.-, 4.2.1.134, 4.2.1.17 | dex:HWD60_13890 | -